Glycerolipid metabolism in an organism or community that the file does not name
Subsystem of Cupriavidus_0 (cgj-tang/MAMBO_MCMC_run), a genome-scale metabolic model of an organism or community that the file does not name. It holds 4 reactions and 17 genes.
The model file names no subsystems; reactions are grouped by the subsystem or pathway that their identifiers have in BiGG, VMH, KEGG or MetaCyc, so a group may be only a fragment of its pathway.

1. Glycerol:NAD+ oxidoreductase (rxn00762_c0), EC 1.1.1.6
   NAD + Glycerol <=> NADH + H+ + Glycerone  (cytosol_0)
   Genes: kb|g.551.peg.4647

2. Glycerol:NAD+ oxidoreductase (rxn00763_c0), EC 1.1.1.-, 1.1.1.1, 1.1.1.21
   NAD + Glycerol <=> NADH + H+ + D-Glyceraldehyde  (cytosol_0)
   Genes: (kb|g.551.peg.4716) or (kb|g.551.peg.4891) or (kb|g.551.peg.4202) or (kb|g.551.peg.1911) or (kb|g.551.peg.3773) or (kb|g.551.peg.5927) or (kb|g.551.peg.1233) or (kb|g.551.peg.3985) or (kb|g.551.peg.4352) or (kb|g.551.peg.1770) or (kb|g.551.peg.4708) or (kb|g.551.peg.3024)

3. D-Glyceraldehyde:NAD+ oxidoreductase (rxn01286_c0), EC 1.2.1.3
   H2O + NAD + D-Glyceraldehyde => NADH + 2 H+ + Glycerate  (cytosol_0)
   Genes: (kb|g.551.peg.3236) or (kb|g.551.peg.1388) or (kb|g.551.peg.4259)

4. ATP:glycerol 3-phosphotransferase (rxn00615_c0), EC 2.7.1.30
   ATP + Glycerol <=> ADP + Glycerol-3-phosphate  (cytosol_0)
   Genes: kb|g.551.peg.2958

Genes: kb|g.551.peg.4647, kb|g.551.peg.4716, kb|g.551.peg.4891, kb|g.551.peg.4202, kb|g.551.peg.1911, kb|g.551.peg.3773, kb|g.551.peg.5927, kb|g.551.peg.1233, kb|g.551.peg.3985, kb|g.551.peg.4352, kb|g.551.peg.1770, kb|g.551.peg.4708, kb|g.551.peg.3024, kb|g.551.peg.2958, kb|g.551.peg.3236, kb|g.551.peg.1388, kb|g.551.peg.4259